KBase model GCF_000576555.1, a genome-scale metabolic model of Hymenobacter swuensis DY53: subsystems with one or two reactions
The model file names no subsystems; reactions are grouped by the subsystem or pathway that their identifiers have in BiGG, VMH, KEGG or MetaCyc, so a group may be only a fragment of its pathway.

Biosynthesis of siderophore group nonribosomal peptides
1. Isochorismate pyruvate-hydrolase (rxn02177_c0), EC 3.3.2.1
   H2O + Isochorismate => Pyruvate + 2,3-Dihydroxy-2,3-dihydrobenzoate  (cytosol)
   Genes: HSW_RS10615

Benzoate degradation
1. (S)-3-Hydroxybutanoyl-CoA:NADP+ oxidoreductase (rxn01452_c0), EC 1.1.1.157
   NADP + (S)-3-Hydroxybutyryl-CoA <=> NADPH + H+ + Acetoacetyl-CoA  (cytosol)
   Genes: HSW_RS11395 and HSW_RS08525

Cysteine Metabolism
1. Sulfate adenyltransferase (rxn09240_c0)
   H2O + ATP + GTP + Sulfate <=> Phosphate + PPi + GDP + H+ + APS  (cytosol)
   Genes: HSW_RS09435 and HSW_RS09430
2. O3-acetyl-L-serine:thiosulfate 2-amino-2-carboxyethyltransferase (reducing, L-cysteine-forming) (rxn05733_c0), EC 2.5.1.47, 2.5.1.49
   H2S2O3 + O-Acetyl-L-serine + trdrd => Acetate + H+ + Sulfite + L-Cysteine + trdox  (cytosol)
   Genes: HSW_RS05275

superpathway of (Kdo)2-lipid A biosynthesis
1. D-arabinose-5-phosphate aldose-ketose-isomerase (rxn01117_c0), EC 5.3.1.13
   D-Arabinose5-phosphate <=> D-Ribulose5-phosphate  (cytosol)
   Genes: HSW_RS17890

(aminomethyl)phosphonate degradation
1. diphosphate phosphohydrolase (rxn00001_c0), EC 3.6.1.1
   H2O + PPi => 2 Phosphate + H+  (cytosol)
   Genes: HSW_RS17040 and HSW_RS02865

Methionine Metabolism
1. L-Serine hydro-lyase (adding homocysteine) (rxn00953_c0), EC 4.2.1.22
   L-Serine + Homocysteine <=> H2O + Cystathionine  (cytosol)
   Genes: HSW_RS04595

Taurine and hypotaurine metabolism
1. ATP:acetate phosphotransferase (rxn00225_c0), EC 2.7.2.1, 2.7.2.15
   ATP + Acetate <=> ADP + Acetylphosphate  (cytosol)
   Genes: HSW_RS06715
2. acetyl-CoA:phosphate acetyltransferase (rxn00173_c0), EC 2.3.1.8
   Phosphate + Acetyl-CoA <=> CoA + Acetylphosphate  (cytosol)
   Genes: HSW_RS06730

Polycyclic aromatic hydrocarbon degradation
1. 1-hydroxy-2-naphthoate,NADH:oxygen oxidoreductase (2-hydroxylating, decarboxylating) (rxn03906_c0), EC 1.14.13.1, 1.14.13.135
   NADH + O2 + 2 H+ + 1-Hydroxy-2-naphthoate => H2O + NAD + CO2 + 1,2-Naphthalenediol  (cytosol)
   Genes: HSW_RS06640

Transport, Vacuolar
1. H2Ot5 (rxn05319_c0)
   H2O [cytosol] => H2O [extracellular space]
2. GLUt2 (rxn05297_c0)
   L-Glutamate [extracellular space] + H+ [extracellular space] <=> L-Glutamate [cytosol] + H+ [cytosol]
   Genes: HSW_RS06565

Inositol phosphate metabolism
1. 1D-myo-Inositol 1-phosphate phosphohydrolase (rxn00881_c0), EC 3.1.3.25
   H2O + Inositol 1-phosphate => Phosphate + L-Inositol  (cytosol)
   Genes: HSW_RS21575
2. 1D-myo-Inositol 4-phosphate phosphohydrolase (rxn00882_c0), EC 3.1.3.25
   H2O + Inositol 4-phosphate => Phosphate + L-Inositol  (cytosol)
   Genes: HSW_RS21575

Purine and Pyrimidine Biosynthesis
1. dihydroorotic acid (menaquinone-8) (rxn08336_c0), EC 1.3.3.1
   S-Dihydroorotate + Menaquinone 8 => Orotate + Menaquinol 8  (cytosol)
   Genes: HSW_RS03540

poly(ribitol phosphate) wall teichoic acid biosynthesis I (B. subtilis)
1. UDP-N-acetyl-D-mannosamine:N-acetyl-beta-D-glucosaminyldiphosphoundecaprenol beta-1,4-N-acetylmannosaminyltransferase (rxn03852_c0), EC 2.4.1.187
   UDP-N-acetyl-D-mannosamine + Undecaprenyl diphospho N-acetyl-glucosamine <=> UDP + N-Acetyl-beta-D-mannosaminyl-1,4-N-acetyl-D- glucosaminyldiphosphoundecaprenol  (cytosol)
   Genes: HSW_RS14895

Cyanoamino acid metabolism
1. (5-Glutamyl)-peptide:amino-acid 5-glutamyltransferase (rxn02791_c0), EC 2.3.2.2
   L-Glutamate + L-3-Cyanoalanine <=> H2O + gamma-Glutamyl-beta-cyanoalanine  (cytosol)
   Genes: HSW_RS06410

Transport, Outer Membrane Porin
1. NMN permease (rxn10181_c0)
   Nicotinamide ribonucleotide [extracellular space] <=> Nicotinamide ribonucleotide [cytosol]
   Genes: HSW_RS18195

glycerol degradation I
1. glycerol transport in/out via diffusion reversible (rxn05581_c0)
   Glycerol [cytosol] <=> Glycerol [extracellular space]
   Genes: HSW_RS10695

superpathway of phospholipid biosynthesis I (bacteria)
1. acyl-CoA:sn-glycerol-3-phosphate 1-O-acyltransferase (rxn10204_c0), EC 2.3.1.15
   Glycerol-3-phosphate + strcoa => CoA + 1-octadecanoyl-sn-glycerol 3-phosphate  (cytosol)
   Genes: HSW_RS03500 and HSW_RS13940

Carbon fixation in photosynthetic organisms
1. Sedoheptulose 1,7-bisphosphate D-glyceraldehyde-3-phosphate-lyase (rxn01334_c0), EC 4.1.2.-, 4.1.2.13
   Sedoheptulose 1,7-bisphosphate <=> Glycerone-phosphate + D-Erythrose4-phosphate  (cytosol)
   Genes: HSW_RS05100
2. D-Fructose 6-phosphate:D-glyceraldehyde-3-phosphate glycolaldehyde transferase (rxn00785_c0), EC 2.2.1.1
   D-fructose-6-phosphate + Glyceraldehyde3-phosphate <=> D-Xylulose5-phosphate + D-Erythrose4-phosphate  (cytosol)
   Genes: HSW_RS14315 or HSW_RS09610 or HSW_RS09630

Aminobenzoate degradation
1. Acylamide aminohydrolase (rxn03869_c0), EC 3.5.1.4
   H2O + Benzamide => NH3 + Benzoate  (cytosol)
   Genes: HSW_RS06670
2. 4-Nitrophenyl phosphate phosphohydrolase (rxn02166_c0), EC 3.1.3.1, 3.1.3.2, 3.1.3.41
   H2O + 4-Nitrophenyl phosphate => Phosphate + PNP  (cytosol)
   Genes: HSW_RS22880 and HSW_RS02860 and HSW_RS14195

Transport, periplasmatic
1. Uridine permease (rxn05199_c0)
   H+ [extracellular space] + Uridine [extracellular space] <=> H+ [cytosol] + Uridine [cytosol]
   Genes: HSW_RS03955

superoxide radicals degradation
1. Superoxide:superoxide oxidoreductase (rxn00206_c0), EC 1.15.1.1
   2 H+ + 2 O2- => O2 + H2O2  (cytosol)
   Genes: HSW_RS03960 and HSW_RS06540

superpathway of chorismate metabolism
1. GTP 7,8-8,9-dihydrolase (rxn00299_c0), EC 3.5.4.16
   H2O + GTP => Formate + H+ + 7,8-Dihydroneopterin 3'-triphosphate  (cytosol)
   Genes: HSW_RS17055
2. 1,4-dihydroxy-2-naphthoate octaprenyltransferase (rxn08333_c0), EC 2.5.1.74
   1-4-Dihydroxy-2-naphthoate + Farnesylfarnesylgeraniol => CO2 + PPi + 2-Demethylmenaquinol 8  (cytosol)

TCA cycle VII (acetate-producers)
1. FAD-dependent malate dehydrogenase (rxn08900_c0), EC 1.1.5.4, 1.1.99.16
   L-Malate + Ubiquinone-8 => Oxaloacetate + Ubiquinol-8  (cytosol)
   Genes: HSW_RS08250

Tyrosine metabolism
1. 5-carboxymethyl-2-hydroxymuconic-semialdehyde:NAD+ oxidoreductase (rxn03055_c0), EC 1.1.1.312, 1.2.1.45, 1.2.1.60
   H2O + NAD + 5-Carboxymethyl-2-hydroxymuconic semialdehyde => NADH + 2 H+ + 5-Carboxymethyl-2-hydroxymuconate  (cytosol)
   Genes: HSW_RS01945

Dioxin degradation
1. salicylate,NADH:oxygen oxidoreductase (1-hydroxylating, decarboxylating) (rxn00589_c0), EC 1.14.13.1
   NADH + O2 + 2 H+ + SALC => H2O + NAD + CO2 + Catechol  (cytosol)
   Genes: HSW_RS06640

Oxidoreduction of electron transfer metabolites
1. NADH dehydrogenase (ubiquinone-8 & 3.5 protons) (rxn10122_c0), EC 1.6.5.3
   NADH [cytosol] + 4.5 H+ [cytosol] + Ubiquinone-8 [cytosol] <=> NAD [cytosol] + 3.5 H+ [extracellular space] + Ubiquinol-8 [cytosol]
   Genes: HSW_RS04095 and HSW_RS04090 and HSW_RS04025 and HSW_RS04075 and HSW_RS04080 and HSW_RS04060 and HSW_RS04085 and HSW_RS04010 and HSW_RS04050 and HSW_RS04055 and HSW_RS04065 and HSW_RS04020 and HSW_RS04015 and HSW_RS04070

rubber biosynthesis
1. Farnesyl diphosphate:Isopentenyl diphosphate farnesyl cistransferase (rxn03843_c0), EC 2.5.1.-
   Isopentenyldiphosphate + Farnesyldiphosphate => PPi + H+ + trans,trans,cis-Geranylgeranyl diphosphate  (cytosol)
   Genes: HSW_RS03135

Lipid A-core biosynthesis (E. coli K-12)
1. heptosyltransferase I (LPS core synthesis) (rxn08710_c0), EC 2.4.-.-
   3 H+ + kdo2-lipid a + ADP-L-glycero-D-manno-heptose => ADP + heptosyl-kdo2-lipidA  (cytosol)
2. heptosyltransferase II (LPS core synthesis) (rxn08711_c0), EC 2.-.-.-
   ADP-L-glycero-D-manno-heptose + heptosyl-kdo2-lipidA <=> ADP + heptosyl-heptosyl-kdo2-lipidA  (cytosol)
   Genes: HSW_RS17180 and HSW_RS17225 and HSW_RS18945

heterolactic fermentation
1. rxn11040 (rxn11040_c0), EC 1.1.1.343, 1.1.1.44
   NAD + 6-Phospho-D-gluconate <=> NADH + CO2 + D-Ribulose5-phosphate  (cytosol)
   Genes: HSW_RS07825

ATP biosynthesis
1. F(1)-ATPase (rxn10042_c0), EC 3.6.3.14, 7.1.2.2
   ADP [cytosol] + Phosphate [cytosol] + 4 H+ [extracellular space] <=> H2O [cytosol] + ATP [cytosol] + 3 H+ [cytosol]
   Genes: HSW_RS04975 and HSW_RS02835 and HSW_RS04980 and HSW_RS02845 and HSW_RS02840

adenosylcobalamin biosynthesis II (aerobic)
1. S-adenosyl-L-methionine:uroporphyrinogen-III C-methyltransferase (rxn05005_c0), EC 2.1.1.107
   S-Adenosyl-L-methionine + UroporphyrinogenIII <=> S-Adenosyl-homocysteine + H+ + Precorrin 1  (cytosol)
   Genes: HSW_RS09425
2. S-adenosyl-L-methionine:precorrin-1 C-methyltransferase (rxn05006_c0), EC 2.1.1.107
   S-Adenosyl-L-methionine + Precorrin 1 <=> S-Adenosyl-homocysteine + Precorrin 2  (cytosol)
   Genes: HSW_RS09425

D-Alanine metabolism
1. alanine racemase (rxn00283_c0), EC 5.1.1.1
   L-Alanine <=> D-Alanine  (cytosol)
   Genes: HSW_RS03030
2. D-AlanineD-Alanine ligase (ADP-forming) (rxn00851_c0), EC 6.3.2.4
   ATP + 2 D-Alanine => ADP + Phosphate + H+ + Ala-Ala  (cytosol)

Butanoate metabolism
1. Acetoacetate:CoA ligase (AMP-forming) (rxn00988_c0), EC 6.2.1.16
   ATP + CoA + Acetoacetate => PPi + AMP + H+ + Acetoacetyl-CoA  (cytosol)
   Genes: HSW_RS12800 and HSW_RS03270

superpathway of methylglyoxal degradation
1. D-lactate dehydrogenase (rxn08783_c0), EC 1.1.-.-, 1.1.2.4, 1.1.5.-
   D-Lactate + Ubiquinone-8 => Pyruvate + Ubiquinol-8  (cytosol)
   Genes: HSW_RS10010

aerobic respiration I (cytochrome c)
1. dihydronicotinamide adenine dinucleotide-coenzyme Q reductase (rxn08975_c0), EC 1.6.5.2, 1.6.5.3, 1.6.5.9
   NADH + H+ + Ubiquinone-8 => NAD + Ubiquinol-8  (cytosol)
   Genes: HSW_RS04150
2. fumarate reductase complex (i.e. FRD, involved in anaerobic respiration, repressed in aerobic respiration) (rxn09272_c0), EC 1.3.5.1, 1.3.99.1
   Succinate + Ubiquinone-8 <=> Fumarate + Ubiquinol-8  (cytosol)
   Genes: HSW_RS07285 or (HSW_RS07280 and HSW_RS07285)

Synthesis and degradation of ketone bodies
1. (S)-3-hydroxy-3-methylglutaryl-CoA acetoacetate-lyase (acetyl-CoA-forming) (rxn00991_c0), EC 4.1.3.4
   HMG-CoA <=> Acetyl-CoA + Acetoacetate  (cytosol)
   Genes: HSW_RS11100
2. succinyl-CoA:acetoacetate CoA-transferase (rxn00290_c0), EC 2.8.3.5
   Succinyl-CoA + Acetoacetate <=> Succinate + Acetoacetyl-CoA  (cytosol)
   Genes: HSW_RS16290 or HSW_RS16285

acetoin degradation
1. acetyl-CoA:acetoin O-acetyltransferase (rxn09953_c0), EC 2.3.1.190
   NAD + CoA + ACTN <=> NADH + Acetyl-CoA + H+ + Acetaldehyde  (cytosol)
   Genes: HSW_RS06475

enterobacterial common antigen biosynthesis
1. UDP-N-acetyl-D-glucosamine:undecaprenyl-phosphate N-acetyl-D-glucosamine phosphotransferase (rxn08040_c0), EC 2.7.8.33
   UDP-N-acetylglucosamine + Undecaprenylphosphate <=> UMP + Undecaprenyl diphospho N-acetyl-glucosamine  (cytosol)
   Genes: HSW_RS02755

Selenocompound metabolism
1. ATP:selenide, water phosphotransferase (rxn02569_c0), EC 2.7.9.3
   H2O + ATP + Selenide <=> Phosphate + AMP + 2 H+ + Selenophosphate  (cytosol)
   Genes: HSW_RS03075

pyruvate to cytochrome bo oxidase electron transfer
1. pyruvic (cytochrome b1) dehydrogenase (rxn09167_c0), EC 1.2.2.2, 1.2.5.1
   H2O + Pyruvate + Ubiquinone-8 => CO2 + Acetate + Ubiquinol-8  (cytosol)
   Genes: HSW_RS16955

long-chain fatty acid activation
1. acyl-coenzyme A ligase (rxn09449_c0), EC 6.2.1.3
   ATP + CoA + ocdca => PPi + AMP + H+ + strcoa  (cytosol)
   Genes: HSW_RS12800 and HSW_RS03270
2. acyl-coenzyme A ligase (rxn05736_c0), EC 6.2.1.3
   ATP + CoA + Myristic acid => PPi + AMP + H+ + Myristoyl-CoA  (cytosol)
   Genes: HSW_RS12800 and HSW_RS03270

Valine, leucine, and isoleucine metabolism
1. 3-Hydroxy-2-methylpropanoate:NAD+ oxidoreductase (rxn01480_c0), EC 1.1.1.31
   NAD + 3-Hydroxyisobutyrate <=> NADH + H+ + 3-Oxo-2-methylpropanoate  (cytosol)
   Genes: HSW_RS03285 and HSW_RS08525
2. 3-isopropylmalate dehydrogenase (rxn13022_c0)
   NAD + 2-Isopropylmalate => NADH + CO2 + 4MOP  (cytosol)

Carbon fixation pathways in prokaryotes
1. Succinate:(acceptor) oxidoreductase (rxn00288_c0), EC 1.3.99.1
   Fumarate + FADH2 => FAD + Succinate + H+  (cytosol)
   Genes: HSW_RS07280 and HSW_RS07285

superpathway of cytosolic glycolysis (plants), pyruvate dehydrogenase and TCA cycle
1. 2-Oxoglutarate dehydrogenase complex (rxn08094_c0), EC 1.2.1.M9, 1.2.4.2, 1.8.1.4
   NAD + CoA + 2-Oxoglutarate <=> NADH + CO2 + Succinyl-CoA  (cytosol)
   Genes: HSW_RS20215 or HSW_RS20145 or HSW_RS20210

Channel-type facilitator
1. potassium transport out via proton antiport (rxn05596_c0), EC 2.A.37.-.-
   H+ [extracellular space] + K+ [cytosol] <=> H+ [cytosol] + K+ [extracellular space]
   Genes: HSW_RS21395

Styrene degradation
1. AMID5 (rxn03839_c0), EC 3.5.1.4
   H2O + Acrylamide => NH3 + Acrylate  (cytosol)
   Genes: HSW_RS06670

trehalose biosynthesis I
1. UDPglucose:D-glucose-6-phosphate 1-alpha-D-glucosyltransferase (rxn00605_c0), EC 2.4.1.15
   UDP-glucose + D-glucose-6-phosphate <=> UDP + Trehalose 6-phosphate  (cytosol)
   Genes: HSW_RS10040

Nucleotide Metabolism
1. adenylate kinase (Inorganic triphosphate) (rxn10052_c0)
   AMP + Triphosphate <=> ADP + PPi  (cytosol)
   Genes: HSW_RS05490

superpathway of histidine, purine, and pyrimidine biosynthesis
1. (S)-dihydroorotate:quinone oxidoreductase (rxn08335_c0), EC 1.3.3.1, 1.3.5.2
   S-Dihydroorotate + Ubiquinone-8 => Orotate + Ubiquinol-8  (cytosol)
   Genes: HSW_RS03540

sedoheptulose bisphosphate bypass
1. ATP:Sedoheptulose 7-phosphate 1-phosphotransferase (rxn01343_c0), EC 2.7.1.11
   ATP + Sedoheptulose7-phosphate <=> ADP + H+ + Sedoheptulose 1,7-bisphosphate  (cytosol)
   Genes: HSW_RS09560

Fatty acid activation
1. fatty-acid--CoA ligase (octadecenoate) (rxn09448_c0)
   ATP + CoA + octadecenoate => PPi + AMP + Octadecenoyl-CoA  (cytosol)
   Genes: HSW_RS12800 and HSW_RS03270

Fatty acid synthesis
1. b-ketoacyl synthetase (n-C18:1) (rxn10030_c0)
   15 NADPH + Acetyl-CoA + 22 H+ + 8 Malonyl-CoA => 7 H2O + 15 NADP + 9 CoA + 8 CO2 + octadecenoate  (cytosol)

Transport, extracellular
1. calcium transport in/out via proton antiporter (rxn05514_c0), EC 2.A.19.-.-
   Ca2+ [extracellular space] + H+ [cytosol] => Ca2+ [cytosol] + H+ [extracellular space]

Toluene degradation
1. 4-Hydroxybenzaldehyde:NADP+ oxidoreductase (rxn00958_c0), EC 1.2.1.7
   H2O + NADP + p-Hydroxybenzaldehyde => NADPH + 2 H+ + 4-Hydroxybenzoate  (cytosol)

Teichoic acid biosynthesis
1. trans-hexaprenyltranstransferase (rxn03891_c0), EC 2.5.1.-, 2.5.1.30
   Isopentenyldiphosphate + all-trans-Hexaprenyl diphosphate => PPi + H+ + all-trans-Heptaprenyl diphosphate  (cytosol)

L-lysine biosynthesis I
1. L-Aspartate-4-semialdehyde hydro-lyase (adding pyruvate and cyclizing) (rxn01644_c0), EC 4.2.1.52
   Pyruvate + L-Aspartate4-semialdehyde => 2 H2O + H+ + Dihydrodipicolinate  (cytosol)

trehalose degradation III
1. trehalose 6-phosphate:phosphate b-D-glucosyltransferase (rxn04020_c0), EC 2.4.1.216
   D-glucose-6-phosphate + beta-D-Glucose 1-phosphate => Phosphate + Trehalose 6-phosphate  (cytosol)

Lipids
1. b-ketoacyl synthetase (n-C14:0) (rxn05744_c0)
   12 NADPH + Acetyl-CoA + 17 H+ + 6 Malonyl-CoA => 5 H2O + 12 NADP + 7 CoA + 6 CO2 + Myristic acid  (cytosol)